Path2Models BMID000000141811: Novobiocin biosynthesis
Organism: Bacillus coagulans 36D1
2 reactions and 5 genes.
The model assigns no subsystems; reactions are grouped by the KEGG pathway of their KEGG reaction, so a group may be only a fragment of its pathway. Arrows are two-way because the pipeline did not curate directions.

1. L-tyrosine:2-oxoglutarate aminotransferase (MNXR32524_i), EC 2.6.1.1, 2.6.1.5, 2.6.1.57, 2.6.1.9
   2-oxoglutarate + L-tyrosine zwitterion <-> 3-(4-hydroxyphenyl)pyruvate + L-glutamate  (intracellular)
   Genes: Bcoa_0576 or Bcoa_2989 or Bcoa_2964

2. Prephenate:NAD+ oxidoreductase(decarboxylating) (MNXR4402_i), EC 1.3.1.12, 1.3.1.43, 1.3.1.52
   prephenate + NAD(+) <-> NADH(2-) + CO(2) + 3-(4-hydroxyphenyl)pyruvate  (intracellular)
   Genes: Bcoa_2965 or MetaCyc_GH5A_2930_MONOMER

Genes: Bcoa_0576, Bcoa_2989, Bcoa_2964, Bcoa_2965, MetaCyc_GH5A_2930_MONOMER